A KEGG organism pathway
Organism: Desulfoluna limicola (Prokaryotes > Bacteria > Thermodesulfobacteriota > Desulfoluna)
Genes are placed on KEGG's reference pathway by orthology. The organism may not use every step.

Reactions:
- Nitrogen => Ammonia. 16 ATP + Nitrogen + 8 Reduced ferredoxin + 8 H+ + 16 H2O <=> 16 Orthophosphate + 16 ADP + 8 Oxidized ferredoxin + 2 Ammonia + Hydrogen (R05185, EC 1.18.6.1). Catalysed by nitrogenase molybdenum-iron protein alpha chain: nifD (DSLASN_16060); nitrogenase iron protein NifH: nifH (DSLASN_16090); nitrogenase molybdenum-iron protein beta chain: nifK (DSLASN_16050).
- Nitrogen => Ammonia. 12 Reduced ferredoxin + 12 H+ + Nitrogen + 40 ATP + 40 H2O <=> 12 Oxidized ferredoxin + 3 Hydrogen + 2 Ammonia + 40 ADP + 40 Orthophosphate (R12084, EC 1.18.6.2). Catalysed by vanadium-dependent nitrogenase beta chain: DSLASN_18020.
- Hydroxylamine => Nitrite. Hydroxylamine + H2O + 4 Ferricytochrome c <=> Nitrite + 4 Ferrocytochrome c + 5 H+ (R10164, EC 1.7.2.6). Catalysed by hydroxylamine dehydrogenase: DSLASN_29050.
- Nitrite => Ammonia. Ammonia + 2 H2O + 6 Ferricytochrome c <=> Nitrite + 6 Ferrocytochrome c + 6 H+ (R05712, EC 1.7.2.2). Catalysed by nitrite reductase (cytochrome c-552): nrfA (DSLASN_07700); cytochrome c nitrite reductase small subunit: DSLASN_07710.

This pathway is Nitrogen cycle - Desulfoluna limicola.
KEGG pathway dek01310
Class: Pathway map

This map is essentially the same as map00910 Nitrogen metabolism, but an emphasis here is how chemical compounds are transformed as a biogeochemical cycle and how different microorganisms are involved in specific transformation processes represented by KEGG module M numbers. They include: nitrogen fixation of converting atmospheric nitrogen to ammonia by diazotrophs, such as Rhizobium and Klebsiella, nitrification or oxidation of ammonia to nitrite and nitrate by denitrifying bacteria, such as Nitrosospira, denitrification or reduction of nitrate ultimately to molecular nitrogen by denitrifying bacteria, such as Pseudomonas, dissimilatory nitrate reduction from nitrate to ammonia by many bacteria including Enterobacteria, and annamox or anaerobic ammonium oxidation for conversion of nitrite and ammonium ion directly to molecular nitrogen by certain Planctomycetota. In the nitrogen cycle, eukaryotes are involved only in the energy-consuming assimilatory nitrate reduction. More details of organism groups responsible for each transformation step can be viewed from Taxonomy mapping.

Modules complete in this genome:
- Nitrogen fixation, nitrogen => ammonia (M00175)
